Pathway: Fructose and mannose metabolism - Paenibacillus sp. FSL H7-0737
KEGG pathway paej00051
Organism: Paenibacillus sp. FSL H7-0737 (Prokaryotes > Bacteria > Bacilli > Paenibacillus)
The steps and any description are KEGG's general ones. This genome's genes are matched to them by orthology.
Class: Metabolism > Carbohydrate metabolism

GDP-Man biosynthesis, Fru-6P => GDP-Man (module M01000, partly present)
(1) D-Fructose 6-phosphate <=> D-Mannose 6-phosphate. D-Mannose 6-phosphate <=> D-Fructose 6-phosphate (R00772, EC 5.3.1.8). Catalysed by mannose-6-phosphate isomerase: H70737_06505.
(2) D-Mannose 6-phosphate <=> D-Mannose 1-phosphate. Reaction R01818. No gene is listed for this step.
(3) D-Mannose 1-phosphate => GDP-mannose. GTP + D-Mannose 1-phosphate <=> Diphosphate + GDP-mannose (R00885, EC 2.7.7.13). Catalysed by mannose-1-phosphate guanylyltransferase: H70737_01640, H70737_04855.

Further reactions
  D-Fructose => D-Fructose 6-phosphate. ATP + D-Fructose <=> ADP + D-Fructose 6-phosphate (R00760, EC 2.7.1.4). Catalysed by fructokinase: H70737_07150, H70737_08205.
  D-Fructose 6-phosphate => D-Fructose 1,6-bisphosphate. ATP + D-Fructose 6-phosphate <=> ADP + D-Fructose 1,6-bisphosphate (R00756, EC 2.7.1.11). Catalysed by 6-phosphofructokinase 1: H70737_10195.
  D-Fructose 1,6-bisphosphate => D-Fructose 6-phosphate. D-Fructose 1,6-bisphosphate + H2O <=> D-Fructose 6-phosphate + Orthophosphate (R00762, EC 3.1.3.11). Catalysed by fructose-1,6-bisphosphatase II: glpX (H70737_05400).
  D-Fructose 1,6-bisphosphate <=> D-Glyceraldehyde 3-phosphate. D-Fructose 1,6-bisphosphate <=> Glycerone phosphate + D-Glyceraldehyde 3-phosphate (R01068, EC 4.1.2.13). Catalysed by fructose-bisphosphate aldolase, class I: H70737_17295; fructose-bisphosphate aldolase, class II: H70737_00675.
  D-Glyceraldehyde 3-phosphate <=> Glycerone phosphate (R01015, EC 5.3.1.1). Catalysed by triosephosphate isomerase (TIM): tpiA (H70737_01005).
  D-Fructose 1-phosphate <=> Glycerone phosphate + D-Glyceraldehyde (R02568, EC 4.1.2.13). Catalysed by fructose-bisphosphate aldolase, class I: H70737_17295; fructose-bisphosphate aldolase, class II: H70737_00675.
  D-Fructose 1-phosphate => D-Fructose 1,6-bisphosphate. ATP + D-Fructose 1-phosphate <=> ADP + D-Fructose 1,6-bisphosphate (R13203, EC 2.7.1.56). Catalysed by 1-phosphofructokinase: H70737_22345.
  D-Fructose => D-Fructose 1-phosphate. Protein N(pi)-phospho-L-histidine + D-Fructose <=> Protein histidine + D-Fructose 1-phosphate (R03232, EC 2.7.1.202). Catalysed by fructose PTS system EIIBC or EIIC component: H70737_22340.
  D-Mannose => D-Mannose 6-phosphate. Protein N(pi)-phospho-L-histidine + D-Mannose <=> Protein histidine + D-Mannose 6-phosphate (R02630, EC 2.7.1.191). Catalysed by mannose PTS system EIIBCA component: H70737_29980.
  1,4-beta-D-Mannan => D-Mannose. 1,4-beta-D-Mannan + (n-1) H2O <=> n D-Mannose (R01332, EC 3.2.1.78). Catalysed by mannan endo-1,4-beta-mannosidase: H70737_22865, H70737_04860, H70737_04865.
  Fructan => D-Fructose. Fructan(n+1) + H2O <=> D-Fructose + Fructan(n) (R00879, EC 3.2.1.80). Catalysed by fructan beta-fructosidase: H70737_07145.
  L-Rhamnose <=> L-Rhamnulose (R02437, EC 5.3.1.14). Catalysed by L-rhamnose isomerase: H70737_17260, H70737_11050.
  L-Rhamnulose => L-Rhamnulose 1-phosphate. ATP + L-Rhamnulose <=> ADP + L-Rhamnulose 1-phosphate (R03014, EC 2.7.1.5). Catalysed by rhamnulokinase: H70737_17265, H70737_11040.
  L-Rhamnulose 1-phosphate => (S)-Lactaldehyde + Glycerone phosphate. L-Rhamnulose 1-phosphate <=> Glycerone phosphate + (S)-Lactaldehyde (R02263, EC 4.1.2.19). Catalysed by rhamnulose-1-phosphate aldolase: H70737_17255.
  D-Sorbitol <=> D-Fructose. D-Sorbitol + NAD+ <=> D-Fructose + NADH + H+ (R00875, EC 1.1.1.14). Catalysed by L-iditol 2-dehydrogenase: H70737_13990, H70737_24520.
  alpha-D-Glucose <=> D-Fructose (R00878, EC 5.3.1.5). Catalysed by xylose isomerase: H70737_26545.
  L-Fucose <=> L-Fuculose (R03163, EC 5.3.1.25, 5.3.1.3). Catalysed by L-fucose/D-arabinose isomerase: fucI (H70737_07520).
  L-Fuculose 1-phosphate => (S)-Lactaldehyde + Glycerone phosphate. L-Fuculose 1-phosphate <=> Glycerone phosphate + (S)-Lactaldehyde (R02262, EC 4.1.2.17). Catalysed by L-fuculose-phosphate aldolase: H70737_07530.
